Model Exported from COBRA Toolbox (emilpaulitz/PCM): porphyrin and chlorophyll metabolism
Organism: an organism or community that the file does not name
61 reactions and 28 genes.

1. coproporphyrinogen III oxidase d0, EC 1.3.3.3
   O2, oxygen + 2 H+, proton + Coproporphyrinogen_III + 0.639149 prot_G00358 -> 2 H2O, water + Protoporphyrinogen_IX + 2 CO2, carbon dioxide  (chloroplast)
   Genes: ATTaz_0_1G12340
   Rhea 18257, 18258; KEGG R03220; MetaNetX MNXR96880

2. Mg-protoporphyrin IX magnesio-lyase d0, EC 6.6.1.1
   H2O, water + Adenosine 5-triphosphate + Magnesium_cation + Protoporphyrin + 64.5935 prot_G00087 + 35.7333 prot_G01081 + 119.072 prot_G01494 -> Adenosine 5-diphosphate + Orthophosphate + 3 H+, proton + Magnesium_protoporphyrin  (chloroplast)
   Genes: ATTaz_0_1G17290 and ATTaz_0_4G25900 and ATTaz_0_5G21490
   KEGG R03877; MetaNetX MNXR145692

3. Mg-protoporphyrin_IX_magnesio-lyase_d0 (reversible), EC 6.6.1.1
   Adenosine 5-diphosphate + Orthophosphate + 3 H+, proton + Magnesium_protoporphyrin + 645.935 prot_G00087 + 357.333 prot_G01081 + 1190.72 prot_G01494 -> H2O, water + Adenosine 5-triphosphate + Magnesium_cation + Protoporphyrin  (chloroplast)
   Genes: ATTaz_0_1G17290 and ATTaz_0_4G25900 and ATTaz_0_5G21490
   KEGG R03877; MetaNetX MNXR145692

4. Mg-protoporphyrin IX magnesio-lyase d0, EC 6.6.1.1
   H2O, water + Adenosine 5-triphosphate + Magnesium_cation + Protoporphyrin + 645.935 prot_G00087 + 357.361 prot_G01319 + 1190.72 prot_G01494 -> Adenosine 5-diphosphate + Orthophosphate + 3 H+, proton + Magnesium_protoporphyrin  (chloroplast)
   Genes: ATTaz_0_1G17290 and ATTaz_0_5G21490 and ATTaz_0_5G44970
   KEGG R03877; MetaNetX MNXR145692

5. Mg-protoporphyrin_IX_magnesio-lyase_d0 (reversible), EC 6.6.1.1
   Adenosine 5-diphosphate + Orthophosphate + 3 H+, proton + Magnesium_protoporphyrin + 645.935 prot_G00087 + 357.361 prot_G01319 + 1190.72 prot_G01494 -> H2O, water + Adenosine 5-triphosphate + Magnesium_cation + Protoporphyrin  (chloroplast)
   Genes: ATTaz_0_1G17290 and ATTaz_0_5G21490 and ATTaz_0_5G44970
   KEGG R03877; MetaNetX MNXR145692

6. Fe(II):oxygen oxidoreductase; (reversible), EC 1.16.3.1
   2 H2O, water + 4 Fe3+ + 0.364046 prot_Q9S756 -> O2, oxygen + 4 H+, proton + 4 Fe2+  (chloroplast)
   Genes: At2g40300
   Rhea 11148, 11149; KEGG R00078; MetaNetX MNXR99561

7. coproporphyrinogen III oxidase d0, EC 1.3.3.3
   O2, oxygen + 2 H+, proton + Coproporphyrinogen_III + 0.592951 prot_G01176 -> 2 H2O, water + Protoporphyrinogen_IX + 2 CO2, carbon dioxide  (chloroplast)
   Genes: ATTaz_0_4G13650
   Rhea 18257, 18258; KEGG R03220; MetaNetX MNXR96880

8. Fe(II):oxygen oxidoreductase; (reversible), EC 1.16.3.1
   2 H2O, water + 4 Fe3+ + 0.355882 prot_Q9SRL5 -> O2, oxygen + 4 H+, proton + 4 Fe2+  (chloroplast)
   Genes: At3g11050
   Rhea 11148, 11149; KEGG R00078; MetaNetX MNXR99561

9. magnesium-protoporphyrin IX monomethyl ester (oxidative) cyclase, EC 1.14.13.81
   Nicotinamide adenine dinucleotide phosphate - reduced + O2, oxygen + H+, proton + Magnesium protoporphyrin monomethyl ester + 1.24699 prot_G00823 -> H2O, water + Nicotinamide adenine dinucleotide phosphate + 13(1)-Hydroxy-magnesium-protoporphyrin IX 13-monomethyl ester  (chloroplast)
   Genes: ATTaz_0_3G52330
   Rhea 24272, 24273; KEGG R06265; MetaNetX MNXR145697

10. Fe(II):oxygen oxidoreductase; (reversible), EC 1.16.3.1
   2 H2O, water + 4 Fe3+ + 0.361638 prot_Q9LYN2 -> O2, oxygen + 4 H+, proton + 4 Fe2+  (chloroplast)
   Genes: At3g56090
   Rhea 11148, 11149; KEGG R00078; MetaNetX MNXR99561

11. magnesium-protoporphyrin IX monomethyl ester (oxidative) cyclase, EC 1.14.13.81
   Nicotinamide adenine dinucleotide phosphate - reduced + O2, oxygen + H+, proton + 13(1)-Hydroxy-magnesium-protoporphyrin IX 13-monomethyl ester + 1.24699 prot_G00823 -> 2 H2O, water + Nicotinamide adenine dinucleotide phosphate + 13(1)-Oxo-magnesium-protoporphyrin IX 13-monomethyl ester  (chloroplast)
   Genes: ATTaz_0_3G52330
   Rhea 20541, 20542; KEGG R06266; MetaNetX MNXR101719

12. Fe(II):oxygen oxidoreductase; (reversible), EC 1.16.3.1
   2 H2O, water + 4 Fe3+ + 0.353373 prot_Q39101 -> O2, oxygen + 4 H+, proton + 4 Fe2+  (chloroplast)
   Genes: At5g01600
   Rhea 11148, 11149; KEGG R00078; MetaNetX MNXR99561

13. magnesium-protoporphyrin IX monomethyl ester (oxidative) cyclase, EC 1.14.13.81
   Nicotinamide adenine dinucleotide phosphate - reduced + O2, oxygen + 13(1)-Oxo-magnesium-protoporphyrin IX 13-monomethyl ester + 1.24699 prot_G00823 -> 2 H2O, water + Nicotinamide adenine dinucleotide phosphate + Divinylprotochlorophyllide  (chloroplast)
   Genes: ATTaz_0_3G52330
   KEGG R06267; MetaNetX MNXR145689

14. uroporphyrinogen I synthetase d0, EC 2.5.1.61
   H2O, water + 4 Porphobilinogen + 37.9278 prot_G01506 -> Hydroxymethylbilane + 4 Ammonia  (chloroplast)
   Genes: ATTaz_0_5G17020
   Rhea 13185, 13186; KEGG R00084; MetaNetX MNXR100658

15. URO-synthase_d0, EC 4.2.1.75
   Hydroxymethylbilane + 0.00887047 prot_G00579 -> H2O, water + Uroporphyrinogen_III  (chloroplast)
   Genes: ATTaz_0_2G25850
   Rhea 18965, 18966; KEGG R03165; MetaNetX MNXR105139

16. URO-synthase_d0 (reversible), EC 4.2.1.75
   H2O, water + Uroporphyrinogen_III + 0.00887047 prot_G00579 -> Hydroxymethylbilane  (chloroplast)
   Genes: ATTaz_0_2G25850
   Rhea 18965, 18966; KEGG R03165; MetaNetX MNXR105139

17. uroporphyrinogen III decarboxylase d0, EC 4.1.1.37
   4 H+, proton + Uroporphyrinogen_III + 31.9444 prot_G00593 -> Coproporphyrinogen_III + 4 CO2, carbon dioxide  (chloroplast)
   Genes: ATTaz_0_2G39400
   Rhea 19865, 19866; KEGG R03197; MetaNetX MNXR105140

18. uroporphyrinogen III decarboxylase d0, EC 4.1.1.37
   4 H+, proton + Uroporphyrinogen_III + 33.8679 prot_G00844 -> Coproporphyrinogen_III + 4 CO2, carbon dioxide  (chloroplast)
   Genes: ATTaz_0_3G24130
   Rhea 19865, 19866; KEGG R03197; MetaNetX MNXR105140

19. chlorophyllide-a:NADP+ 7,8-oxidoreductase (reversible), EC 1.3.1.33
   Nicotinamide adenine dinucleotide phosphate - reduced + 3 H+, proton + Divinylprotochlorophyllide + 172.974 prot_G01009 -> Nicotinamide adenine dinucleotide phosphate + Divinyl chlorophyllide a  (chloroplast)
   Genes: ATTaz_0_4G34520
   KEGG R06286; MetaNetX MNXR151308

20. chlorophyllide-a:NADP+ oxidoreductase, EC 1.3.1.75
   Nicotinamide adenine dinucleotide phosphate - reduced + Divinyl chlorophyllide a + 2.31117 prot_G01443 -> Nicotinamide adenine dinucleotide phosphate + H+, proton + Chlorophyllide a  (chloroplast)
   Genes: ATTaz_0_5G26340
   KEGG R06272; MetaNetX MNXR192196

21. chlorophyllide_b_reductase_d0 (reversible), EC 1.1.1.294
   Nicotinamide adenine dinucleotide - reduced + H+, proton + Chlorophyllide_b + 0.00325357 prot_G01546 -> 7(1)-Hydroxychlorophyllide_a + Nicotinamide adenine dinucleotide  (chloroplast)
   Genes: ATTaz_0_5G13780
   KEGG R08914; MetaNetX MNXR191337

22. chlorophyllide b reductase d0, EC 1.1.1.294
   7(1)-Hydroxychlorophyllide_a + Nicotinamide adenine dinucleotide + 20.5354 prot_G01546 -> Nicotinamide adenine dinucleotide - reduced + H+, proton + Chlorophyllide_b  (chloroplast)
   Genes: ATTaz_0_5G13780
   KEGG R08914; MetaNetX MNXR191337

23. chlorophyllide_b_reductase_d0 (reversible), EC 1.1.1.294
   Nicotinamide adenine dinucleotide phosphate - reduced + H+, proton + Chlorophyllide_b + 17.682 prot_G01546 -> Nicotinamide adenine dinucleotide phosphate + 7(1)-Hydroxychlorophyllide_a  (chloroplast)
   Genes: ATTaz_0_5G13780
   KEGG R08915; MetaNetX MNXR191339

24. chlorophyllide b reductase d0, EC 1.1.1.294
   Nicotinamide adenine dinucleotide phosphate + 7(1)-Hydroxychlorophyllide_a + 11.3678 prot_G01546 -> Nicotinamide adenine dinucleotide phosphate - reduced + H+, proton + Chlorophyllide_b  (chloroplast)
   Genes: ATTaz_0_5G13780
   KEGG R08915; MetaNetX MNXR191339

25. chlorophyll synthase, EC 2.5.1.62
   H+, proton + Chlorophyllide a + [PR010401] Phytyl_diphosphate + 0.00490092 prot_G00917 -> Diphosphate, Pyrophosphate + [PR010401] Chlorophyll_a  (chloroplast)
   Genes: ATTaz_0_3G47370
   KEGG R06284; MetaNetX MNXR192198

26. chlorophyll synthase (reversible), EC 2.5.1.62
   Diphosphate, Pyrophosphate + [PR010401] Chlorophyll_a + 0.00490092 prot_G00917 -> H+, proton + Chlorophyllide a + [PR010401] Phytyl_diphosphate  (chloroplast)
   Genes: ATTaz_0_3G47370
   KEGG R06284; MetaNetX MNXR192198

27. chlorophyll synthase, EC 2.5.1.62
   2 H+, proton + [PR010401] Phytyl_diphosphate + Chlorophyllide_b + 0.00490092 prot_G00917 -> Diphosphate, Pyrophosphate + [PR010401] Chlorophyll_b  (chloroplast)
   Genes: ATTaz_0_3G47370
   KEGG R09067; MetaNetX MNXR153196

28. chlorophyll synthase (reversible), EC 2.5.1.62
   Diphosphate, Pyrophosphate + [PR010401] Chlorophyll_b + 0.00490092 prot_G00917 -> 2 H+, proton + [PR010401] Phytyl_diphosphate + Chlorophyllide_b  (chloroplast)
   Genes: ATTaz_0_3G47370
   KEGG R09067; MetaNetX MNXR153196

29. Fe(II):oxygen oxidoreductase;, EC 1.16.3.1
   O2, oxygen + 4 H+, proton + 4 Fe2+ + 2.0623 prot_Q9S756 -> 2 H2O, water + 4 Fe3+  (chloroplast)
   Genes: At2g40300
   Rhea 11148, 11149; KEGG R00078; MetaNetX MNXR99561

30. Fe(II):oxygen oxidoreductase;, EC 1.16.3.1
   O2, oxygen + 4 H+, proton + 4 Fe2+ + 2.01606 prot_Q9SRL5 -> 2 H2O, water + 4 Fe3+  (chloroplast)
   Genes: At3g11050
   Rhea 11148, 11149; KEGG R00078; MetaNetX MNXR99561

31. Fe(II):oxygen oxidoreductase;, EC 1.16.3.1
   O2, oxygen + 4 H+, proton + 4 Fe2+ + 2.04866 prot_Q9LYN2 -> 2 H2O, water + 4 Fe3+  (chloroplast)
   Genes: At3g56090
   Rhea 11148, 11149; KEGG R00078; MetaNetX MNXR99561

32. Fe(II):oxygen oxidoreductase;, EC 1.16.3.1
   O2, oxygen + 4 H+, proton + 4 Fe2+ + 2.00185 prot_Q39101 -> 2 H2O, water + 4 Fe3+  (chloroplast)
   Genes: At5g01600
   Rhea 11148, 11149; KEGG R00078; MetaNetX MNXR99561

33. protoheme ferro-lyase (protoporphyrin-forming) (reversible), EC 4.98.1.1
   Heme + 2 H+, proton + 0.0271164 prot_O04921 -> Protoporphyrin + Fe2+  (chloroplast)
   Genes: At2g30390
   Rhea 22584, 22585; KEGG R00310; MetaNetX MNXR99471

34. protoheme ferro-lyase (protoporphyrin-forming), EC 4.98.1.1
   Protoporphyrin + Fe2+ + 183.091 prot_O04921 -> Heme + 2 H+, proton  (chloroplast)
   Genes: At2g30390
   Rhea 22584, 22585; KEGG R00310; MetaNetX MNXR99471

35. protoheme ferro-lyase (protoporphyrin-forming) (reversible), EC 4.98.1.1
   Heme + 2 H+, proton + 0.02492 prot_P42043 -> Protoporphyrin + Fe2+  (chloroplast)
   Genes: At5g26030
   Rhea 22584, 22585; KEGG R00310; MetaNetX MNXR99471

36. protoheme ferro-lyase (protoporphyrin-forming), EC 4.98.1.1
   Protoporphyrin + Fe2+ + 40.071 prot_P42043 -> Heme + 2 H+, proton  (chloroplast)
   Genes: At5g26030
   Rhea 22584, 22585; KEGG R00310; MetaNetX MNXR99471

37. Chlorophyllide-a:NADP+ 7,8-oxidoreductase (reversible), EC 1.3.1.33
   Nicotinamide adenine dinucleotide phosphate - reduced + H+, proton + Protochlorophyllide + 60.803 prot_G01009 -> Nicotinamide adenine dinucleotide phosphate + Chlorophyllide a  (chloroplast)
   Genes: ATTaz_0_4G34520
   KEGG R03845; MetaNetX MNXR148407

38. Chlorophyllide-a:NADP+ 7,8-oxidoreductase, EC 1.3.1.33
   Nicotinamide adenine dinucleotide phosphate + Chlorophyllide a + 172.974 prot_G01009 -> Nicotinamide adenine dinucleotide phosphate - reduced + H+, proton + Protochlorophyllide  (chloroplast)
   Genes: ATTaz_0_4G34520
   KEGG R03845; MetaNetX MNXR148407

39. Chlorophyllide-a:NADP+ 7,8-oxidoreductase (reversible), EC 1.3.1.33
   Nicotinamide adenine dinucleotide phosphate - reduced + H+, proton + Protochlorophyllide + 61.5135 prot_G01444 -> Nicotinamide adenine dinucleotide phosphate + Chlorophyllide a  (chloroplast)
   Genes: ATTaz_0_5G52850
   KEGG R03845; MetaNetX MNXR148407

40. Chlorophyllide-a:NADP+ 7,8-oxidoreductase, EC 1.3.1.33
   Nicotinamide adenine dinucleotide phosphate + Chlorophyllide a + 174.995 prot_G01444 -> Nicotinamide adenine dinucleotide phosphate - reduced + H+, proton + Protochlorophyllide  (chloroplast)
   Genes: ATTaz_0_5G52850
   KEGG R03845; MetaNetX MNXR148407

41. L-glutamate-semialdehyde: NADP+ oxidoreductase(L-glutamyl-tRNA(Glu)-forming), EC 1.2.1.70
   Nicotinamide adenine dinucleotide phosphate - reduced + H+, proton + L-Glutamyl-tRNA(Glu) + 0.446751 prot_standard -> Nicotinamide adenine dinucleotide phosphate + S-4-Amino-5-oxopentanoate + tRNA(Glu)  (chloroplast)
   KEGG R04109; MetaNetX MNXR145077

42. (S)-4-Amino-5-oxopentanoate 4,5-aminomutase, EC 5.4.3.8
   S-4-Amino-5-oxopentanoate + 12.1825 prot_G00845 -> 5-Aminolevulinate  (chloroplast)
   Genes: ATTaz_0_3G44370
   Rhea 14265, 14266; KEGG R02272; MetaNetX MNXR99850

43. porphobilinogen synthase, EC 4.2.1.24
   2 5-Aminolevulinate + 0.673102 prot_G00317 -> 2 H2O, water + H+, proton + Porphobilinogen  (chloroplast)
   Genes: ATTaz_0_1G61390
   Rhea 24064, 24065; KEGG R00036; MetaNetX MNXR103095

44. chlorophyllide-a:NADP+ oxidoreductase (reversible), EC 1.3.1.75
   Nicotinamide adenine dinucleotide phosphate + H+, proton + Chlorophyllide a + 3.16482 prot_G01443 -> Nicotinamide adenine dinucleotide phosphate - reduced + Divinyl chlorophyllide a  (chloroplast)
   Genes: ATTaz_0_5G26340
   KEGG R06272; MetaNetX MNXR192196

45. chlorophyllide-a:NADP+ 7,8-oxidoreductase, EC 1.3.1.33
   Nicotinamide adenine dinucleotide phosphate + Divinyl chlorophyllide a + 172.974 prot_G01009 -> Nicotinamide adenine dinucleotide phosphate - reduced + 3 H+, proton + Divinylprotochlorophyllide  (chloroplast)
   Genes: ATTaz_0_4G34520
   KEGG R06286; MetaNetX MNXR151308

46. chlorophyllide-a:NADP+ 7,8-oxidoreductase (reversible), EC 1.3.1.33
   Nicotinamide adenine dinucleotide phosphate - reduced + 3 H+, proton + Divinylprotochlorophyllide + 174.995 prot_G01444 -> Nicotinamide adenine dinucleotide phosphate + Divinyl chlorophyllide a  (chloroplast)
   Genes: ATTaz_0_5G52850
   KEGG R06286; MetaNetX MNXR151308

47. chlorophyllide-a:NADP+ 7,8-oxidoreductase, EC 1.3.1.33
   Nicotinamide adenine dinucleotide phosphate + Divinyl chlorophyllide a + 174.995 prot_G01444 -> Nicotinamide adenine dinucleotide phosphate - reduced + 3 H+, proton + Divinylprotochlorophyllide  (chloroplast)
   Genes: ATTaz_0_5G52850
   KEGG R06286; MetaNetX MNXR151308

48. chlorophyllide-a:NADP+ oxidoreductase, EC 1.3.1.75
   Nicotinamide adenine dinucleotide phosphate - reduced + H+, proton + Divinylprotochlorophyllide + 2.31117 prot_G01443 -> Nicotinamide adenine dinucleotide phosphate + Protochlorophyllide  (chloroplast)
   Genes: ATTaz_0_5G26340
   KEGG R06896; MetaNetX MNXR151370

49. chlorophyllide-a,NADPH:oxygen 7(1)-oxidoreductase (hydroxylating), EC 1.14.13.122
   Nicotinamide adenine dinucleotide phosphate - reduced + O2, oxygen + H+, proton + Chlorophyllide a + 1.13644 prot_G00315 -> H2O, water + Nicotinamide adenine dinucleotide phosphate + 7(1)-Hydroxychlorophyllide_a  (chloroplast)
   Genes: ATTaz_0_1G42040
   KEGG R08203; MetaNetX MNXR191314

50. 7(1)-hydroxychlorophyllide-a,NADPH:oxygen 7(1)-oxidoreductase, EC 1.14.13.122
   Nicotinamide adenine dinucleotide phosphate - reduced + O2, oxygen + H+, proton + 7(1)-Hydroxychlorophyllide_a + 1.13644 prot_G00315 -> 2 H2O, water + Nicotinamide adenine dinucleotide phosphate + Chlorophyllide_b  (chloroplast)
   Genes: ATTaz_0_1G42040
   KEGG R08204; MetaNetX MNXR191852

51. chlorophyllide-a oxygenase, EC 1.14.13.122
   2 Nicotinamide adenine dinucleotide phosphate - reduced + 2 O2, oxygen + 2 H+, proton + Chlorophyllide a + 1.13644 prot_G00315 -> 3 H2O, water + 2 Nicotinamide adenine dinucleotide phosphate + Chlorophyllide_b  (chloroplast)
   Genes: ATTaz_0_1G42040
   KEGG R10080; MetaNetX MNXR191385

52. (S)-4-Amino-5-oxopentanoate 4,5-aminomutase, EC 5.4.3.8
   S-4-Amino-5-oxopentanoate + 12.217 prot_G01394 -> 5-Aminolevulinate  (chloroplast)
   Genes: ATTaz_0_5G61890
   Rhea 14265, 14266; KEGG R02272; MetaNetX MNXR99850

53. L-glutamate-semialdehyde: NADP+ oxidoreductase(L-glutamyl-tRNA(Glu)-forming) (reversible), EC 1.2.1.70
   Nicotinamide adenine dinucleotide phosphate + S-4-Amino-5-oxopentanoate + 0.446751 prot_standard + tRNA(Glu) -> Nicotinamide adenine dinucleotide phosphate - reduced + H+, proton + L-Glutamyl-tRNA(Glu)  (chloroplast)
   KEGG R04109; MetaNetX MNXR145077

54. glutamate-tRNA synthetase, EC 6.1.1.17
   Adenosine 5-triphosphate + Glutamate + 0.446751 prot_standard + tRNA(Glu) -> Adenosine 5-monophosphate + Diphosphate, Pyrophosphate + L-Glutamyl-tRNA(Glu)  (chloroplast)
   KEGG R05578; MetaNetX MNXR145081

55. chlorophyllide_b_reductase_d0 (reversible), EC 1.1.1.294
   Nicotinamide adenine dinucleotide - reduced + [PR010401] Chlorophyll_b + 0.00325357 prot_G01546 -> 7(1)-Hydroxychlorophyll_a + Nicotinamide adenine dinucleotide  (chloroplast)
   Genes: ATTaz_0_5G13780
   KEGG R09069; MetaNetX MNXR191350

56. chlorophyllide b reductase d0, EC 1.1.1.294
   7(1)-Hydroxychlorophyll_a + Nicotinamide adenine dinucleotide + 20.5354 prot_G01546 -> Nicotinamide adenine dinucleotide - reduced + [PR010401] Chlorophyll_b  (chloroplast)
   Genes: ATTaz_0_5G13780
   KEGG R09069; MetaNetX MNXR191350

57. chlorophyllide_b_reductase_d0 (reversible), EC 1.1.1.294
   Nicotinamide adenine dinucleotide phosphate - reduced + [PR010401] Chlorophyll_b + 17.682 prot_G01546 -> Nicotinamide adenine dinucleotide phosphate + 7(1)-Hydroxychlorophyll_a  (chloroplast)
   Genes: ATTaz_0_5G13780
   KEGG R09070; MetaNetX MNXR191352

58. chlorophyllide b reductase d0, EC 1.1.1.294
   Nicotinamide adenine dinucleotide phosphate + 7(1)-Hydroxychlorophyll_a + 11.3678 prot_G01546 -> Nicotinamide adenine dinucleotide phosphate - reduced + [PR010401] Chlorophyll_b  (chloroplast)
   Genes: ATTaz_0_5G13780
   KEGG R09070; MetaNetX MNXR191352

59. protoporphyrinogen-IX:oxygen oxidoreductase, EC 1.3.3.4
   3 O2, oxygen + Protoporphyrinogen_IX + 2.22153 prot_G00993 -> 3 Hydrogen peroxide + Protoporphyrin  (chloroplast)
   Genes: ATTaz_0_4G11980
   Rhea 25576, 25577; KEGG R03222; MetaNetX MNXR195547

60. S-adenosyl-L-methionine:magnesium-protoporphyrin-IX O-methyltransferase, EC 2.1.1.11
   Magnesium_protoporphyrin + S-Adenosylmethionine + 55.8591 prot_G01194 -> Magnesium protoporphyrin monomethyl ester + Adenosylhomocysteine  (chloroplast)
   Genes: ATTaz_0_4G32140
   KEGG R04237; MetaNetX MNXR145699

61. S-adenosyl-L-methionine:magnesium-protoporphyrin-IX O-methyltransferase (reversible), EC 2.1.1.11
   Magnesium protoporphyrin monomethyl ester + Adenosylhomocysteine + 55.8591 prot_G01194 -> Magnesium_protoporphyrin + S-Adenosylmethionine  (chloroplast)
   Genes: ATTaz_0_4G32140
   KEGG R04237; MetaNetX MNXR145699

Genes: ATTaz_0_1G12340, ATTaz_0_4G13650, ATTaz_0_5G13780, ATTaz_0_3G47370, ATTaz_0_1G17290, ATTaz_0_4G25900, ATTaz_0_5G21490, ATTaz_0_5G44970, ATTaz_0_3G52330, ATTaz_0_1G61390, At2g40300, At3g11050, At3g56090, At5g01600, At2g30390, At5g26030, ATTaz_0_3G44370, ATTaz_0_5G61890, ATTaz_0_4G11980, ATTaz_0_4G34520, ATTaz_0_5G52850, ATTaz_0_4G32140, ATTaz_0_5G26340, ATTaz_0_1G42040, ATTaz_0_5G17020, ATTaz_0_2G39400, ATTaz_0_3G24130, ATTaz_0_2G25850